sone (cdanielmachado/carveme): Carbohydrates and related molecules
Organism: Shewanella oneidensis MR-1
4 reactions and 2 genes.
The model file names no subsystems; reactions are grouped by the subsystem or pathway that their identifiers have in BiGG, VMH, KEGG or MetaCyc, so a group may be only a fragment of its pathway.

1. Glyoxalate carboligase (GLXCBL), EC 4.1.1.47
   2 Glyoxylate + H+ => CO2 + 2 Hydroxy 3 oxopropanoate  (cytosol)

2. 2 hydroxy 3 oxopropionate reductase  NAD (HOXPRx), EC 1.1.1, 1.1.1.60
   (R)-Glycerate + Nicotinamide adenine dinucleotide <=> H+ + Nicotinamide adenine dinucleotide - reduced + 2 Hydroxy 3 oxopropanoate  (cytosol)
   Genes: SO2771

3. Maltodextrin glucosidase  dextrin (MLTG6)
   2 H2O + Dextrin => 2 D-Glucose  (cytosol)
   Genes: SO2213

4. Salicin 6 phosphate glucohydrolase (S6PG), EC 3.2.1.86
   H2O + Salicin 6-phosphate => D-Glucose 6-phosphate + 2 Hydroxymethyl phenol  (cytosol)